AGORA2 Escherichia coli DEC12E: Xenobiotics metabolism
Organism: Escherichia coli DEC12E
35 reactions and 41 genes.

reaction | equation | compartment | EC | gene rule | PMID
AMMCL: 2-Aryl-2-methylmalonate carboxy-lyase | 2-Aryl-2-methylmalonate + H+ ⇌ 2-Arylpropionate + CO2 | cytosol | - | WP_001283499.1 or BE06_RS14675 | -
APOR: alcophosphamide:NAD+ oxidoreductase | Aldophosphamide + H+ + NADH ⇌ Alcophosphamide + NAD+ | cytosol | - | BE06_RS08490 or BE06_RS06535 or BE06_RS09460 or WP_000855625.1 or WP_000737339.1 or BE06_RS25575 or BE06_RS21425 | -
CBZALDDH: 2-carboxybenzaldehyde dehydrogenase | H2O + NAD+ + o-Formylbenzoic acid ⇌ 2 H+ + NADH + Phthalate | cytosol | - | WP_000799956.1 or BE06_RS20480 or WP_001289165.1 | -
CHAOR: Cyclohexylamine:oxygen oxidoreductase (deaminating) | Cyclohexylamine + H2O + O2 → Cyclohexanone + Hydrogen peroxide + Ammonium | cytosol | - | BE06_RS15700 or WP_001094499.1 | -
HCHACHL: (1-Hydroxycyclohexan-1-yl)acetyl-CoA cyclohexanone-lyase | (1-Hydroxycyclohexan-1-yl)acetyl-CoA ⇌ Acetyl-CoA + Cyclohexanone + H+ | cytosol | - | WP_001013499.1 or BE06_RS08620 | -
CLPOR: cis-3-Chloro-2-propene-1-ol:NAD+ oxidoreductase | cis-3-Chloro-2-propene-1-ol + NAD+ ⇌ cis-3-Chloroallyl aldehyde + H+ + NADH | cytosol | - | BE06_RS25575 or BE06_RS21425 or BE06_RS06535 or BE06_RS08490 or WP_000737339.1 or WP_000855625.1 or BE06_RS09460 | -
CSPRNAH: Cephalosporin-C acetylhdrolase | Cephalosporin C + H2O ⇌ Acetate + Deacetylcephalosporin C + H+ | cytosol | - | WP_001436133.1 | -
DCAMT: Malonyl-CoA:3,4-dichloroaniline N-malonyltransferase | 3,4-Dichloroaniline + Malonyl-CoA ⇌ N-(3,4-Dichlorophenyl)-malonamate + CoA | cytosol | - | BE06_RS09385 or WP_000187908.1 or BE06_RS09380 | -
DCMTHCL: Dichloromethane chloride-lyase (chloride-hydrolysing) | Dichloromethane + H2O ⇌ 2 Hydrochloric Acid + formaldehyde | cytosol | - | BE06_RS18440 or WP_000281680.1 or BE06_RS22630 | -
FALDOR: formaldehyde:NAD+ oxidoreductase (mycothiol-formylating) | formaldehyde + Mycothiol + NAD+ ⇌ H+ + NADH + S-Formylmycothiol | cytosol | - | WP_001289165.1 or BE06_RS20480 or WP_000799956.1 | -
DHFUAH: 5,6-dihydro-5-fluorouracil amidohydrolase | 5,6-Dihydro-5-fluorouracil + H2O ⇌ alpha-Fluoro-beta-ureidopropionic acid + H+ | cytosol | - | BE06_RS24935 or BE06_RS26025 | -
DOFCAH: 5-deoxy-5-fluorocytidine aminohydrolase | 5-Deoxy-5-fluorocytidine + H2O + H+ ⇌ 5-Deoxy-5-fluorouridine + Ammonium | cytosol | - | BE06_RS01940 | -
FASPIH: N-Formimino-L-aspartate iminohydrolase | H2O + N-Formimino-L-aspartate ⇌ N-Formyl-L-aspartate + Ammonium | cytosol | - | BE06_RS01875 | -
FDOUPT: ATP:5-fluorodeoxyuridine 5-phosphotransferase | 5-Fluorodeoxyuridine + ATP ⇌ 5-Fluorodeoxyuridine monophosphate + ADP | cytosol | - | WP_001173673.1 | -
FUDNPT: ATP:5-fluorouridine 5-phosphotransferase | 5-Fluorouridine + ATP ⇌ 5-Fluorouridine monophosphate + ADP | cytosol | - | WP_000808376.1 or BE06_RS16780 | -
FUMNPRT: 5-fluorouridine monophosphate:diphosphate phospho-alpha-D-ribosyl-transferase | 5-Fluorouracil + H+ + 5-Phospho-alpha-D-ribose 1-diphosphate ⇌ 5-Fluorouridine monophosphate + Diphosphate | cytosol | - | BE06_RS14420 or WP_000334220.1 | -
GEMPPT: ATP:guanidinoethyyl-methyl-phosphate phosphotransferase | ATP + Guanidinoethyl methyl phosphate ⇌ ADP + H+ + N-Phosphoguanidinoethyl methyl phosphate | cytosol | - | WP_000529576.1 or BE06_RS15310 | -
HBZLFCL: 4-Hydroxybenzoylformate carboxy-lyase | 4-Hydroxybenzoylformate + H+ ⇌ 4-Hydroxybenzaldehyde (iJN746) + CO2 | cytosol | - | BE06_RS10950 | -
HMR_7038: Trichloroethanol:NAD+ Oxidoreductase | Chloral Hydrate + H+ + NADH → Trichloroethanol + H2O + NAD+ | cytosol | 1.1.1.1 | BE06_RS21425 or BE06_RS25575 or BE06_RS09460 or WP_000737339.1 or WP_000855625.1 or BE06_RS08490 or BE06_RS06535 | -
HMSALDOR: 4-Hydroxymethylsalicylaldehyde: NAD+ Oxidoreductase | 2-Hydroxy-4-hydroxymethyl-benzaldehyde + H2O + NAD+ ⇌ 4-Hydroxymethylsalicylate + 2 H+ + NADH | cytosol | - | WP_000799956.1 or BE06_RS20480 or WP_001289165.1 | -
HNALDOR: 1-Hydroxy-2-naphthaldehyde: NAD+ Oxidoreductase | 1-Hydroxy-2-naphthaldehyde + H2O + NAD+ ⇌ 1-Hydroxy-2-naphthoate + 2 H+ + NADH | cytosol | - | WP_001289165.1 or BE06_RS20480 or WP_000799956.1 | -
HOCHCCOAH: 2-hydroxy-6-oxocyclohexane-1-carbonyl-CoA hydrolase (decyclizing) | 6-Oxo-2-hydroxycyclohexane-1-carboxyl-CoA + H2O ⇌ 3-Hydroxypimelyl-CoA + H+ | cytosol | - | BE06_RS13655 or BE06_RS08635 | -
HPTHOOR: 4-hydroxy-5-phenyltetrahydro-1,3-oxazin-2-one:NAD+ oxidoreductase | 4-Hydroxy-5-phenyltetrahydro-1,3-oxazin-2-one + NAD+ ⇌ 5-Phenyl-1,3-oxazinane-2,4-dione + H+ + NADH | cytosol | - | BE06_RS08490 or BE06_RS06535 or BE06_RS09460 or WP_000737339.1 or WP_000855625.1 or BE06_RS25575 or BE06_RS21425 | -
IPBET: 3-Isopropylbut-3-enoyl-CoA thioesterase | 3-Isopropylbut-3-enoyl-CoA + H2O ⇌ 3-Isopropylbut-3-enoic acid + CoA + 2 H+ | cytosol | - | BE06_RS13655 or BE06_RS08635 | -
KCHCCOAH: 2-Ketocyclohexane-1-carboxyl-CoA Hydrolase | 2-Oxocyclohexane-1-carbonyl-CoA + H2O ⇌ 2 H+ + Pimeloyl-CoA | cytosol | - | BE06_RS13655 or BE06_RS08635 | -
MDOCPPT: ATP:5-methyldeoxycytidine-5-phosphate phosphotransferase | ATP + Deoxy-5-methylcytidylate ⇌ 5-Methyldeoxycytidine diphosphate + ADP | cytosol | - | WP_000224573.1 | -
MSALDOR: 3-Methylsalicylaldehyde: NAD+ Oxidoreductase | H2O + 2-Hydroxy-3-methylbenzaldehyde + NAD+ ⇌ 3-Methylsalicylate + 2 H+ + NADH | cytosol | - | WP_001289165.1 or WP_000799956.1 or BE06_RS20480 | -
NPTHALDOR: 1-Naphthaldehyde: NAD+ Oxidoreductase | 1-Naphthaldehyde + H2O + NAD+ ⇌ alpha-Naphthoic acid + 2 H+ + NADH | cytosol | - | WP_001289165.1 or BE06_RS20480 or WP_000799956.1 | -
NPTHLTOR: 2-Naphthaldehyde: NAD+ Oxidoreductase | 2-Naphthaldehyde + H2O + NAD+ ⇌ beta-Naphthoic acid + 2 H+ + NADH | cytosol | - | WP_000799956.1 or BE06_RS20480 or WP_001289165.1 | -
PCNH: Penicillin hydrolase | H2O + Penicillin ⇌ H+ + Penicilloic acid | cytosol | - | BE06_RS24935 or BE06_RS26025 | -
PNCLNH: Penicillin G Hydrolase | H2O + Penicillin G → Benzylpenicilloic acid + H+ | cytosol | - | BE06_RS26025 or BE06_RS24935 | -
PPDMCOR: 2-phenyl-1,3-propanediol monocarbamate:NAD+ oxidoreductase | 2-Phenyl-1,3-propanediol monocarbamate + NAD+ ⇌ 3-Carbamoyl-2-phenylpropionaldehyde + H+ + NADH | cytosol | - | BE06_RS08490 or BE06_RS06535 or BE06_RS09460 or WP_000737339.1 or WP_000855625.1 or BE06_RS25575 or BE06_RS21425 | -
TCLPOR: trans-3-Chloro-2-propene-1-ol:NAD+ oxidoreductase | NAD+ + trans-3-Chloro-2-propene-1-ol ⇌ H+ + NADH + trans-3-Chloroallyl aldehyde | cytosol | - | BE06_RS21425 or BE06_RS25575 or WP_000737339.1 or WP_000855625.1 or BE06_RS09460 or BE06_RS06535 or BE06_RS08490 | -
TIMNPOR: 6-thioinosine 5-monophosphate:NAD+ oxidoreductase | 6-Thioinosine 5-monophosphate + H2O + NAD+ ⇌ 6-Thioxanthine 5-monophosphate + H+ + NADH | cytosol | - | WP_001299507.1 | -
VMCNPT: ATP:viomycin O-phosphotransferase | ATP + Viomycin ⇌ ADP + H+ + O-Phosphoviomycin | cytosol | - | BE06_RS24020 or WP_000002907.1 | -